Transport in Burkholderia gladioli
Subsystem of Burkholderia.gladioli_14_model (LanCong07/maize), a genome-scale metabolic model of Burkholderia gladioli. It holds 31 reactions.
The model file names no subsystems; reactions are grouped by the subsystem or pathway that their identifiers have in BiGG, VMH, KEGG or MetaCyc, so a group may be only a fragment of its pathway.

reaction | equation | compartment | EC | gene rule | PMID
ACt2r_1: Acetate reversible transport via proton symport | Acetate [cytosol] + H+ [extracellular space] → Acetate [extracellular space] + H+ [cytosol] | several | - | - | -
AMPt6: AMP transport inout via proton symport | AMP [extracellular space] + H+ [extracellular space] → AMP [cytosol] + H+ [cytosol] | several | - | - | -
ARGPt6: L arginine phosphate transport inout via proton symport | L Arginine phosphate [extracellular space] + H+ [extracellular space] ⇌ L Arginine phosphate [cytosol] + H+ [cytosol] | several | - | - | -
ASNt2r: L asparagine reversible transport via proton symport | L-Asparagine [extracellular space] + H+ [extracellular space] → L-Asparagine [cytosol] + H+ [cytosol] | several | - | - | -
ASPabc: L-aspartate transport via ABC system | L-Aspartate [extracellular space] + ATP [cytosol] + H2O [cytosol] → ADP [cytosol] + L-Aspartate [cytosol] + H+ [cytosol] + Phosphate [cytosol] | several | 3.6.3.21 | - | -
CMPt6: CMP transport inout via proton symport | CMP [extracellular space] + H+ [extracellular space] → CMP [cytosol] + H+ [cytosol] | several | - | - | -
COabc: Cobalt transport via ABC system | ATP [cytosol] + Co2+ [extracellular space] + H2O [cytosol] → ADP [cytosol] + Co2+ [cytosol] + H+ [cytosol] + Phosphate [cytosol] | several | - | - | -
CYSabc: L-cysteine transport via ABC system | ATP [cytosol] + L-Cysteine [extracellular space] + H2O [cytosol] → ADP [cytosol] + L-Cysteine [cytosol] + H+ [cytosol] + Phosphate [cytosol] | several | 3.6.3.21 | - | -
Cuabc: Copper transport via ABC system | ATP [cytosol] + Copper [extracellular space] + H2O [cytosol] → ADP [cytosol] + Copper [cytosol] + H+ [cytosol] + Phosphate [cytosol] | several | 3.6.3.4 | - | -
DTMPt6: DTMP transport inout via proton symport | DTMP [extracellular space] + H+ [extracellular space] → DTMP [cytosol] + H+ [cytosol] | several | - | - | -
ETHAt6: Ethanolamine transport inout via proton symport | Ethanolamine [extracellular space] + H+ [extracellular space] → Ethanolamine [cytosol] + H+ [cytosol] | several | - | - | -
FOLt: Folate transport via proton simport | Folate [extracellular space] + H+ [extracellular space] → Folate [cytosol] + H+ [cytosol] | several | - | - | -
GALCTRt2: Galactarate transport in via proton symport | D Galactarate [extracellular space] + H+ [extracellular space] → D Galactarate [cytosol] + H+ [cytosol] | several | - | - | -
GMPt6: GMP transport inout via proton symport | GMP [extracellular space] + H+ [extracellular space] → GMP [cytosol] + H+ [cytosol] | several | - | - | -
HISt2r: L histidine reversible transport via proton symport | H+ [extracellular space] + L-Histidine [extracellular space] → H+ [cytosol] + L-Histidine [cytosol] | several | - | - | -
ILEt2r: L isoleucine reversible transport via proton symport | H+ [extracellular space] + L-Isoleucine [extracellular space] → H+ [cytosol] + L-Isoleucine [cytosol] | several | - | - | -
Kabc: Potassium ABC transporter | ATP [cytosol] + H2O [cytosol] + Potassium [extracellular space] → ADP [cytosol] + H+ [cytosol] + Potassium [cytosol] + Phosphate [cytosol] | several | 3.6.3.10, 3.6.3.12 | - | -
LEUt2r: L leucine reversible transport via proton symport | H+ [extracellular space] + L-Leucine [extracellular space] → H+ [cytosol] + L-Leucine [cytosol] | several | - | - | -
MNt2: Manganese transport in via proton symport | H+ [extracellular space] + Manganese [extracellular space] → H+ [cytosol] + Manganese [cytosol] | several | - | - | -
NO2t3: Nitrite transport out via proton antiport | H+ [extracellular space] + Nitrite [cytosol] → H+ [cytosol] + Nitrite [extracellular space] | several | - | - | -
NO3t7: Nitrate transport in via nitrite antiport | Nitrite [cytosol] + Nitrate [extracellular space] → Nitrite [extracellular space] + Nitrate [cytosol] | several | - | - | -
SERt2r: L serine reversible transport via proton symport | H+ [extracellular space] + L-Serine [extracellular space] → H+ [cytosol] + L-Serine [cytosol] | several | - | - | -
SO4t2: Sulfate transport in via proton symport | H+ [extracellular space] + Sulfate [extracellular space] → H+ [cytosol] + Sulfate [cytosol] | several | - | - | -
THRt2r: L threonine reversible transport via proton symport | H+ [extracellular space] + L-Threonine [extracellular space] → H+ [cytosol] + L-Threonine [cytosol] | several | - | - | -
UMPt6: UMP transport in via proton symport | H+ [extracellular space] + UMP [extracellular space] → H+ [cytosol] + UMP [cytosol] | several | - | - | -
VALt2r: L valine reversible transport via proton symport | H+ [extracellular space] + L-Valine [extracellular space] → H+ [cytosol] + L-Valine [cytosol] | several | - | - | -
ZNabc: Zinc transport via ABC system | ATP [cytosol] + H2O [cytosol] + Zinc [extracellular space] → ADP [cytosol] + H+ [cytosol] + Phosphate [cytosol] + Zinc [cytosol] | several | 3.6.3.5 | - | -
Boundary reactions, extracellular space, both ways: Coenzyme A; Chloride; Iron (Fe3+).
Boundary reactions, cytosol, both ways: Indole 3 acetaldehyde.